One subsystem of Path2Models BMID000000141134, a genome-scale metabolic model of Clostridium cellulovorans (strain ATCC 35296 / DSM 3052 / OCM 3 / 743B): 17 reactions and 22 genes.
The model assigns no subsystems; reactions are grouped by the KEGG pathway of their KEGG reaction, so a group may be only a fragment of its pathway. Arrows are two-way because the pipeline did not curate directions.

reaction | equation | compartment | EC | gene rule | PMID
D-Ribulose-5-phosphate 3-epimerase | D-xylulose 5-phosphate(2-) ⇌ D-ribulose 5-phosphate(2-) | intracellular | 5.1.3.1 | Clocel_1880 or MetaCyc_GIXD_1940_MONOMER | -
beta-D-glucuronoside glucuronosohydrolase | acceptor beta-D-glucuronoside + H2O ⇌ D-glucopyranuronate + a primary alcohol | intracellular | 3.2.1.31 | Clocel_0698 | -
D-glucuronate aldose-ketose-isomerase | D-glucopyranuronate ⇌ D-fructuronate | intracellular | 5.3.1.12 | Clocel_2249 | -
L-Arabinose aldose-ketose-isomerase | L-arabinopyranose ⇌ L-Ribulose | intracellular | 5.3.1.4 | Clocel_1254 | -
ATP:D-xylulose 5-phosphotransferase | H(+) + D-xylulose 5-phosphate(2-) + ADP ⇌ ATP + D-Xylulose | intracellular | 2.7.1.17 | Clocel_0592 | -
D-xylose aldose-ketose-isomerase | D-xylose ⇌ D-Xylulose | intracellular | 5.3.1.5 | Clocel_0590 | -
UTP:alpha-D-glucose-1-phosphate uridylyltransferase | H(+) + diphosphate(3-) + UDP-D-glucose(2-) ⇌ H(+) + UTP (3-) + alpha-D-glucose 1-phosphate(2-) | intracellular | 2.7.7.9 | Clocel_2118 or MetaCyc_GIXD_2183_MONOMER | -
D-Galacturonate aldose-ketose-isomerase | D-Tagaturonate ⇌ alpha-D-galacturonate | intracellular | 5.3.1.12 | Clocel_2249 | -
D-Altronate:NAD+ 3-oxidoreductase | H(+) + NADH(2-) + D-Tagaturonate ⇌ D-altronate + NAD(+) | intracellular | 1.1.1.57, 1.1.1.58 | Clocel_2251 | -
D-altronate hydro-lyase (2-dehydro-3-deoxy-D-gluconate-forming) | H2O + 2-dehydro-3-deoxy-D-gluconate ⇌ D-altronate | intracellular | 4.2.1.7 | Clocel_2250 or MetaCyc_GIXD_2315_MONOMER | -
2-Dehydro-3-deoxy-D-gluconate:NAD+ 5-oxidoreductase | H(+) + NADH(2-) + 3-deoxy-D-glycero-hexo-2,5-diulosonate ⇌ 2-dehydro-3-deoxy-D-gluconate + NAD(+) | intracellular | 1.1.1.125, 1.1.1.127 | Clocel_2260 or MetaCyc_GIXD_2325_MONOMER | -
D-mannonate hydro-lyase | H2O + 2-dehydro-3-deoxy-D-gluconate ⇌ D-mannonate | intracellular | 4.2.1.8 | - | -
Pectin pectylhydrolase | H2O + a pectin ⇌ methanol + Pectate | intracellular | 3.1.1.11 | Clocel_1424 | -
(1->4)-alpha-D-galacturonan reducing-end-disaccharide-lyase | 4-(4-deoxy-alpha-D-gluc-4-enuronosyl)-D-galacturonate + Pectate ⇌ Pectate | intracellular | 4.2.2.2, 4.2.2.9 | Clocel_1172 | -
5-Dehydro-4-deoxy-D-glucuronate ketol-isomerase | 5-dehydro-4-deoxy-D-glucuronate ⇌ 3-deoxy-D-glycero-hexo-2,5-diulosonate | intracellular | 5.3.1.17 | Clocel_1514 or Clocel_2263 or MetaCyc_GIXD_1573_MONOMER or MetaCyc_GIXD_2328_MONOMER | -
ATP:L-xylulose 1-phosphotransferase | ATP + L-Xylulose ⇌ ADP + L-Xylulose 1-phosphate | intracellular | 2.7.1.5 | Clocel_1500 | -
L-ribulose-5-phosphate 4-epimerase | D-xylulose 5-phosphate(2-) ⇌ L-ribulose 5-phosphate(2-) | intracellular | 5.1.3.4 | MetaCyc_GIXD_1293_MONOMER | -

Genes: Clocel_1880, MetaCyc_GIXD_1940_MONOMER, Clocel_0698, Clocel_1254, Clocel_0592, Clocel_0590, Clocel_2118, MetaCyc_GIXD_2183_MONOMER, Clocel_2249, Clocel_2250, MetaCyc_GIXD_2315_MONOMER, Clocel_2251, Clocel_1424, Clocel_1172, Clocel_1514, Clocel_2263, MetaCyc_GIXD_1573_MONOMER, MetaCyc_GIXD_2328_MONOMER, Clocel_2260, MetaCyc_GIXD_2325_MONOMER, Clocel_1500, MetaCyc_GIXD_1293_MONOMER

Subsystem: Pentose and glucuronate interconversions